Model Exported from COBRA Toolbox (hongzhonglu/yeast_GEM_multi_omics_analysis): Transport [m, mm]
Organism: Saccharomyces cerevisiae S288C
4 reactions and 2 genes.

1. H+ transport, mitochondrion-mitochondrial membrane
   H+ (s_0799) <=> H+ (s_3094)  (cytoplasm)

2. glycerol 3-phosphate transport, mitochondrion-mitochondrial membrane
   glycerol 3-phosphate (s_0770) <=> glycerol 3-phosphate (s_3218)  (cytoplasm)

3. phosphate transport, mitochondrion-mitochondrial membrane
   phosphate (s_1326) <=> phosphate (s_3228)  (cytoplasm)
   Genes: PIC2 [YER053C] or MIR1 [YJR077C]

4. diphosphate transport, mitochondrion-mitochondrial membrane
   diphosphate (s_0636) <=> diphosphate (s_3095)  (cytoplasm)